Fatty acid activation in an organism or community that the file does not name
Subsystem of SRR9220540.asm1 (Gibbons-Lab/2021_microbiome_course_data), a genome-scale metabolic model of an organism or community that the file does not name. It holds 7 reactions and 10 genes.
The model file names no subsystems; reactions are grouped by the subsystem or pathway that their identifiers have in BiGG, VMH, KEGG or MetaCyc, so a group may be only a fragment of its pathway.

1. Fatty acid  CoA ligase  hexadecanoate, EC 6.2.1.3
   ATP + Coenzyme A + Hexadecanoate (n-C16:0) => AMP + Palmitoyl-CoA (n-C16:0CoA) + Diphosphate  (cytosol)
   Genes: k141_1170_3 or k141_1394_3 or k141_1615_1 or k141_1944_14 or k141_204_111 or k141_204_6 or k141_206_5 or k141_358_2 or k141_74_17

2. Fatty acid  CoA ligase  hexadecenoate
   ATP + Coenzyme A + Hexadecenoate (n-C16:1) => AMP + Hexadecenoyl-CoA (n-C16:1CoA) + Diphosphate  (cytosol)
   Genes: k141_1170_3 or k141_1394_3 or k141_1615_1 or k141_1944_14 or k141_204_111 or k141_204_6 or k141_206_5 or k141_358_2 or k141_74_17

3. Fatty acid  CoA ligase  octadecanoate, EC 6.2.1.3
   ATP + Coenzyme A + Octadecanoate (n-C18:0) => AMP + Diphosphate + Stearoyl-CoA (n-C18:0CoA)  (cytosol)
   Genes: k141_1170_3 or k141_1394_3 or k141_1944_14 or k141_204_111 or k141_206_5 or k141_358_2 or k141_74_17

4. Fatty acid  CoA ligase  octadecenoate
   ATP + Coenzyme A + Octadecenoate (n-C18:1) => AMP + Octadecenoyl-CoA (n-C18:1CoA) + Diphosphate  (cytosol)
   Genes: k141_1170_3 or k141_1394_3 or k141_1615_1 or k141_1634_10 or k141_1944_14 or k141_204_111 or k141_204_6 or k141_206_5 or k141_358_2 or k141_74_17

5. Fatty-acid--CoA ligase
   ATP + Coenzyme A + Vaccenic acid => AMP + Diphosphate + Vaccenyl coenzyme A  (cytosol)
   Genes: k141_1394_3 or k141_204_111

6. Linoleic acid:CoA ligase (AMP-forming), EC 6.2.1.3
   ATP + Coenzyme A + Linoleic acid (all cis C18:2) n-6 => AMP + Linoleic coenzyme A + Diphosphate  (cytosol)
   Genes: k141_1170_3 or k141_1394_3 or k141_1615_1 or k141_1944_14 or k141_204_111 or k141_206_5 or k141_358_2 or k141_74_17

7. Fatty-acid--CoA ligase (octanoate), EC 6.2.1.3
   ATP + Coenzyme A + Octanoate (n-C8:0) => AMP + Octanoyl-CoA (n-C8:0CoA) + Diphosphate  (cytosol)
   Genes: k141_1170_3 or k141_1394_3 or k141_1944_14 or k141_204_111 or k141_206_5 or k141_358_2 or k141_74_17

Genes: k141_1170_3, k141_1394_3, k141_1615_1, k141_1944_14, k141_204_111, k141_204_6, k141_206_5, k141_358_2, k141_74_17, k141_1634_10